One subsystem of Homo sapiens (matthiaskoenig/cy3sbml), a genome-scale metabolic model of Homo sapiens: 8 reactions and 16 genes.

1. D sorbitol reductase, EC 1.1.1.19, 1.1.1.2, 1.1.1.21
   D-Glucose + H+ + NADPH -> NADP+ + D-Sorbitol  (cytosol)
   Genes: AKR7A2 or AKR1A1 or AKR1B1

2. D sorbitol dehydrogenase  D fructose producing, EC 1.1.1.14, 1.1.1.15
   NAD+ + D-Sorbitol -> D-Fructose + H+ + NADH  (cytosol)
   Genes: SORD

3. Ketohexokinase, EC 2.7.1.3
   ATP + D-Fructose -> ADP + D-Fructose 1-phosphate + H+  (cytosol)
   Genes: KHK

4. D Fructose 1 phosphate D glyceraldehyde 3 phosphate lyase, EC 4.1.2.13
   D-Fructose 1-phosphate <-> Dihydroxyacetone phosphate + D-Glyceraldehyde  (cytosol)
   Genes: ALDOA or ALDOC

5. Triokinase, EC 2.7.1.28
   ATP + D-Glyceraldehyde -> ADP + Glyceraldehyde 3-phosphate + H+  (cytosol)

6. Hexokinase (D-fructose:ATP), EC 2.7.1.1, 2.7.1.4
   ATP + D-Fructose -> ADP + D-Fructose 6-phosphate + H+  (cytosol)
   Genes: HK2 or HK1 or HK3

7. 6 phosphofructo 2 kinase, EC 2.7.1.105
   ATP + D-Fructose 6-phosphate -> ADP + D Fructose 2 6 bisphosphate C6H10O12P2 + H+  (cytosol)
   Genes: PFKFB4 or PFKFB2 or PFKFB3 or PFKFB1

8. Fructose 2 6 bisphosphate 2 phosphatase, EC 3.1.3.46
   D Fructose 2 6 bisphosphate C6H10O12P2 + H2O -> D-Fructose 6-phosphate + Phosphate  (cytosol)
   Genes: PFKFB4 or PFKFB2 or FBP2 or PFKFB1 or PFKFB3 or FBP1

Genes: AKR7A2, AKR1A1, AKR1B1, SORD, PFKFB4, PFKFB2, PFKFB3, PFKFB1, FBP2, FBP1, ALDOA, ALDOC, KHK, HK2, HK1, HK3

Subsystem: Fructose and Mannose Metabolism